Cardiolipin Biosynthesis CL(10:0/16:0/18:0/26:1(9Z)) (PW005235)

Organism: Saccharomyces cerevisiae S288C
Source: YMDB

Proteins:
Probable 1-acyl-sn-glycerol-3-phosphate acyltransferase (SLC1, YDL052C, P33333); Glycerol-3-phosphate O-acyltransferase 1 (GPT1, YBL011W, P32784); Glycerol-3-phosphate O-acyltransferase 2 (GPT2, YKR067W, P36148); Lysophospholipid acyltransferase (ALE1, YOR175C, Q08548); CDP-diacylglycerol--glycerol-3-phosphate 3-phosphatidyltransferase (PGS1, YCL004W, P25578); Phosphatidate cytidylyltransferase (CDS1, YBR029C, P38221); Cardiolipin synthase (CRD1, YDL142C, Q07560); Lipase 5 (TGL5, YOR081C, Q12043); Lipase 4 (TGL4, YKR089C, P36165); Phosphatidylglycerophosphatase GEP4, mitochondrial (GEP4, YHR100C, P38812); Taz1p (N1NWI7); Cld1p (N1P9W4); Mitochondrial distribution and morphology protein 35 (MDM35, YKL053C-A, O60200); Mitochondrial distribution and morphology protein 10 (MDM10, YAL010C, P18409); Maintenance of mitochondrial morphology protein 1 (MMM1, YLL006W, P41800); Mitochondrial distribution and morphology protein 34 (MDM34, YGL219C, P53083); Phosphatidate cytidylyltransferase, mitochondrial (TAM41, YGR046W, P53230); Protein UPS1, mitochondrial (UPS1, YLR193C, Q05776); Lysophosphatidic acid:oleoyl-CoA acyltransferase 1 (LOA1, YPR139C, Q06508); Mitochondrial distribution and morphology protein 12 (MDM12, YOL009C, Q92328)

Metabolites:
Coenzyme A; Glycerol 3-phosphate; Pyrophosphate; LPA(16:0/0:0); Cytidine triphosphate; Palmityl-CoA; Dihydroxyacetone phosphate; Cytidine monophosphate; NADPH; NADP; hexadec-2-enoyl-CoA; palmitoyl-CoA; hydron; water; phosphate; PA(16:0/16:1(9Z)); CL(10:0/16:0/18:0/26:1(9Z)); 1-MLCL(0:0/10:0/16:0/18:0); 2-MLCL(10:0/16:0/18:0/0:0); CDP-DG(10:0/16:0); CDP-DG(18:0/26:1(9Z)); PA(10:0/16:0); PGP(16:0/16:0); PG(16:0/16:0); Glycerone phosphate

Reactions of these enzymes among the pathway's metabolites:
1. PA(10:0/16:0) + Hydrogen Ion + Cytidine triphosphate => Pyrophosphate + CDP-DG(10:0/16:0); enzyme: Phosphatidate cytidylyltransferase (CDS1), Phosphatidate cytidylyltransferase, mitochondrial (TAM41)
2. CDP-DG(10:0/16:0) + Glycerol 3-phosphate => PGP(16:0/16:0) + Hydrogen Ion + Cytidine monophosphate; enzyme: CDP-diacylglycerol--glycerol-3-phosphate 3-phosphatidyltransferase (PGS1)
3. PGP(16:0/16:0) + water => phosphate + PG(16:0/16:0); enzyme: Phosphatidylglycerophosphatase GEP4, mitochondrial (GEP4)
4. PG(16:0/16:0) + CDP-DG(18:0/26:1(9Z)) => Cytidine monophosphate + Hydrogen Ion + CL(10:0/16:0/18:0/26:1(9Z)); enzyme: Cardiolipin synthase (CRD1)
5. CL(10:0/16:0/18:0/26:1(9Z)) => 1-MLCL(0:0/10:0/16:0/18:0); enzyme: Cld1p (N1P9W4)
6. 2-MLCL(10:0/16:0/18:0/0:0) => CL(10:0/16:0/18:0/26:1(9Z)); enzyme: Taz1p (N1NWI7)